Secondary transporters in an organism or community that the file does not name
Subsystem of GCF_020709465.1 (pascalaldo/bigg_models_data), a genome-scale metabolic model of an organism or community that the file does not name. It holds 9 reactions and 7 genes.
The model file names no subsystems; reactions are grouped by the subsystem or pathway that their identifiers have in BiGG, VMH, KEGG or MetaCyc, so a group may be only a fragment of its pathway.

- Cellobiose [extracellular space] + H+ [extracellular space] → Cellobiose [cytosol] + H+ [cytosol]. CELBt2, encoded by CLOINNGCF_020709465_09330.
- Beta D-Galactose [extracellular space] + H+ [extracellular space] → Beta D-Galactose [cytosol] + H+ [cytosol]. GALt2_3, encoded by CLOINNGCF_020709465_09330.
- Alpha D-glucose [extracellular space] + H+ [extracellular space] → Alpha D-glucose [cytosol] + H+ [cytosol]. GLCAt2, encoded by CLOINNGCF_020709465_09330.
- H+ [extracellular space] + L-Malate [cytosol] → H+ [cytosol] + L-Malate [extracellular space]. MALt3r, encoded by CLOINNGCF_020709465_19425 or CLOINNGCF_020709465_21070.
- H+ [extracellular space] + Sodium [extracellular space] → H+ [cytosol] + Sodium [cytosol]. NAt6, encoded by CLOINNGCF_020709465_16580.
- H+ [extracellular space] + D-Sorbitol [extracellular space] → H+ [cytosol] + D-Sorbitol [cytosol]. D sorbitol transport in via proton symport, encoded by CLOINNGCF_020709465_09330.
- Uracil [extracellular space] + Xanthine [extracellular space] → Uracil [cytosol] + Xanthine [cytosol]. XANt3, encoded by CLOINNGCF_020709465_19840.
- L-Aspartate [extracellular space] + Sodium [extracellular space] → L-Aspartate [cytosol] + Sodium [cytosol]. Major Facilitator(MFS) TCDB:2.A.18.6.3, encoded by CLOINNGCF_020709465_08735.
- Sodium [extracellular space] + Phosphate [extracellular space] → Sodium [cytosol] + Phosphate [cytosol]. Major Facilitator(MFS) TCDB:2.A.1.14.6, encoded by CLOINNGCF_020709465_19880.